A KEGG organism pathway
Organism: Sphingobium sp. AntQ-1 (Prokaryotes > Bacteria > Alphaproteobacteria > Sphingobium)
Genes are placed on KEGG's reference pathway by orthology. The organism may not use every step.
Only part of this genome's gene assignments is listed here.

[Reaction sequence 1 (genes listed for only part of it)]
1) GTP => Formamidopyrimidine nucleoside triphosphate. GTP + H2O <=> Formamidopyrimidine nucleoside triphosphate (R00428, EC 3.5.4.16). Catalysed by GTP cyclohydrolase IA: folE (sphantq_03029).
2) Formamidopyrimidine nucleoside triphosphate => 2,5-Diaminopyrimidine nucleoside triphosphate. Formamidopyrimidine nucleoside triphosphate + H2O <=> 2,5-Diaminopyrimidine nucleoside triphosphate + Formate (R05046, EC 3.5.4.16). Catalysed by GTP cyclohydrolase IA: folE.
3) 2,5-Diaminopyrimidine nucleoside triphosphate <=> 2,5-Diamino-6-(5'-triphosphoryl-3',4'-trihydroxy-2'-oxopentyl)-amino-4-oxopyrimidine (R05048, EC 3.5.4.16). Catalysed by GTP cyclohydrolase IA: folE.
4) 2,5-Diamino-6-(5'-triphosphoryl-3',4'-trihydroxy-2'-oxopentyl)-amino-4-oxopyrimidine => 7,8-Dihydroneopterin 3'-triphosphate. 7,8-Dihydroneopterin 3'-triphosphate + H2O <=> 2,5-Diamino-6-(5'-triphosphoryl-3',4'-trihydroxy-2'-oxopentyl)-amino-4-oxopyrimidine (R04639, EC 3.5.4.16). Catalysed by GTP cyclohydrolase IA: folE.
5) 7,8-Dihydroneopterin 3'-triphosphate => Dihydroneopterin phosphate. Reaction R04638.
6) Dihydroneopterin phosphate => 7,8-Dihydroneopterin. Reaction R04621.
7) 7,8-Dihydroneopterin => 6-(Hydroxymethyl)-7,8-dihydropterin. Reaction R03504.
8) 6-(Hydroxymethyl)-7,8-dihydropterin => 6-Hydroxymethyl-7,8-dihydropterin diphosphate. ATP + 6-(Hydroxymethyl)-7,8-dihydropterin <=> AMP + 6-Hydroxymethyl-7,8-dihydropterin diphosphate (R03503, EC 2.7.6.3). Catalysed by 2-amino-4-hydroxy-6-hydroxymethyldihydropteridine diphosphokinase: folK (sphantq_00259).
9) From the product of step 7: 6-(Hydroxymethyl)-7,8-dihydropterin => Dihydropteroate. Reaction R03066.
10) From the product of step 8: 6-Hydroxymethyl-7,8-dihydropterin diphosphate => Dihydropteroate. Reaction R03067.
11) Dihydropteroate => Dihydrofolate. ATP + Dihydropteroate + L-Glutamate <=> ADP + Orthophosphate + Dihydrofolate (R02237, EC 6.3.2.12, 6.3.2.17). Catalysed by dihydrofolate synthase / folylpolyglutamate synthase: fpgS (sphantq_00191).
12) Dihydrofolate <=> Tetrahydrofolate. Tetrahydrofolate + NAD+ <=> Dihydrofolate + NADH + H+ (R00936, EC 1.5.1.3). Catalysed by dihydrofolate reductase: dhfrIII (sphantq_03106). Alternatively: Tetrahydrofolate + NADP+ <=> Dihydrofolate + NADPH + H+ (R00939, EC 1.5.1.3). Catalysed by dihydrofolate reductase: dhfrIII.

[Reaction sequence 2 (genes listed for only part of it)]
1) GTP => Formamidopyrimidine nucleoside triphosphate. Reaction R00428 (folE), as in step 1 of reaction sequence 1.
2) Formamidopyrimidine nucleoside triphosphate => 2,5-Diaminopyrimidine nucleoside triphosphate. Reaction R05046 (folE), as in step 2 of reaction sequence 1.
3) 2,5-Diaminopyrimidine nucleoside triphosphate => 2,5-Diamino-6-(5'-triphosphoryl-3',4'-trihydroxy-2'-oxopentyl)-amino-4-oxopyrimidine. Reaction R05048 (folE), as in step 3 of reaction sequence 1.
4) 2,5-Diamino-6-(5'-triphosphoryl-3',4'-trihydroxy-2'-oxopentyl)-amino-4-oxopyrimidine => 7,8-Dihydroneopterin 3'-triphosphate. Reaction R04639 (folE), as in step 4 of reaction sequence 1.
5) 7,8-Dihydroneopterin 3'-triphosphate => 6-Carboxy-5,6,7,8-tetrahydropterin. Reaction R09959.
6) 6-Carboxy-5,6,7,8-tetrahydropterin => 7-Carboxy-7-carbaguanine. 6-Carboxy-5,6,7,8-tetrahydropterin <=> 7-Carboxy-7-carbaguanine + Ammonia (R10002, EC 4.3.99.3). Catalysed by 7-carboxy-7-deazaguanine synthase: queE (sphantq_02572).
7) 7-Carboxy-7-carbaguanine => 7-Cyano-7-carbaguanine. 2 ATP + Ammonia + 7-Carboxy-7-carbaguanine <=> 2 AMP + 2 Diphosphate + 7-Cyano-7-carbaguanine (R09978, EC 6.3.4.20). Catalysed by 7-cyano-7-deazaguanine synthase: queC (sphantq_02571).
8) 7-Cyano-7-carbaguanine => 7-Aminomethyl-7-carbaguanine. 7-Aminomethyl-7-carbaguanine + 2 NADP+ <=> 7-Cyano-7-carbaguanine + 2 NADPH + 2 H+ (R07605, EC 1.7.1.13). Catalysed by 7-cyano-7-deazaguanine reductase: queF (sphantq_01491).

[Reaction sequence 3 (genes listed for only part of it)]
1) GTP => (8S)-3',8-Cyclo-7,8-dihydroguanosine 5'-triphosphate. GTP + S-Adenosyl-L-methionine + Reduced acceptor <=> (8S)-3',8-Cyclo-7,8-dihydroguanosine 5'-triphosphate + 5'-Deoxyadenosine + L-Methionine + Acceptor (R09394, EC 4.1.99.22). Catalysed by GTP 3',8-cyclase: moaA_1 (sphantq_00338).
2) (8S)-3',8-Cyclo-7,8-dihydroguanosine 5'-triphosphate => Precursor Z. (8S)-3',8-Cyclo-7,8-dihydroguanosine 5'-triphosphate + H2O <=> Precursor Z + Diphosphate (R11372, EC 4.6.1.17). Catalysed by cyclic pyranopterin monophosphate synthase: moaC (sphantq_03469).
3) Precursor Z => Molybdopterin. Precursor Z + 2 Thiocarboxy-[sulfur-carrier protein] <=> Molybdopterin + 2 Sulfur-carrier protein (R09395, EC 2.8.1.12). Catalysed by molybdopterin synthase catalytic subunit: moaE (sphantq_02997).
4) Molybdopterin => Adenylated molybdopterin. ATP + Molybdopterin <=> Diphosphate + Adenylated molybdopterin (R09726, EC 2.7.7.75). Catalysed by molybdopterin adenylyltransferase: moaB (sphantq_00090).
5) Adenylated molybdopterin => Molybdoenzyme molybdenum cofactor. Reaction R09735.

[Further reactions]
* GTP => 2,5-Diamino-6-(5-phospho-D-ribosylamino)pyrimidin-4(3H)-one. GTP + 4 H2O <=> Formate + 2,5-Diamino-6-(5-phospho-D-ribosylamino)pyrimidin-4(3H)-one + 2 Orthophosphate (R00425, EC 3.5.4.25). Catalysed by GTP cyclohydrolase II: ribA (sphantq_02012); 3,4-dihydroxy 2-butanone 4-phosphate synthase / GTP cyclohydrolase II: ribBA_1 (sphantq_00162), ribBA_2 (sphantq_01537), ribBA_3 (sphantq_01869), ribBA_4 (sphantq_04743).
* Dihydrofolate <=> Folate. Dihydrofolate + NAD+ <=> Folate + NADH + H+ (R02235, EC 1.5.1.3). Catalysed by dihydrofolate reductase: dhfrIII.
* Folate => Tetrahydrofolate. Tetrahydrofolate + 2 NAD+ <=> Folate + 2 NADH + 2 H+ (R00937, EC 1.5.1.3). Catalysed by dihydrofolate reductase: dhfrIII.
* Tetrahydrofolate <=> THF-L-glutamate. ATP + Tetrahydrofolate + L-Glutamate <=> ADP + Orthophosphate + THF-L-glutamate (R00942, EC 6.3.2.17). Catalysed by dihydrofolate synthase / folylpolyglutamate synthase: fpgS.
* Folate => Tetrahydrofolate. Tetrahydrofolate + 2 NADP+ <=> Folate + 2 NADPH + 2 H+ (R00940, EC 1.5.1.3). Catalysed by dihydrofolate reductase: dhfrIII.
* Dihydrofolate <=> Folate. Dihydrofolate + NADP+ <=> Folate + NADPH + H+ (R02236, EC 1.5.1.3). Catalysed by dihydrofolate reductase: dhfrIII.
* Tetrahydrobiopterin => 4a-Hydroxytetrahydrobiopterin. L-Phenylalanine + Tetrahydrobiopterin + Oxygen <=> L-Tyrosine + 4a-Hydroxytetrahydrobiopterin (R07211, EC 1.14.16.1). Catalysed by phenylalanine-4-hydroxylase: phhA (sphantq_02155).
* 4a-Hydroxytetrahydrobiopterin => Dihydrobiopterin. 4a-Hydroxytetrahydrobiopterin <=> Dihydrobiopterin + H2O (R04734, EC 4.2.1.96). Catalysed by 4a-hydroxytetrahydrobiopterin dehydratase: phhB (sphantq_01025).
* 7,8-Dihydrobiopterin => Tetrahydrobiopterin. Tetrahydrobiopterin + NADP+ <=> 7,8-Dihydrobiopterin + NADPH + H+ (R11765, EC 1.5.1.3). Catalysed by dihydrofolate reductase: dhfrIII.
* Molybdoenzyme molybdenum cofactor => Guanylyl molybdenum cofactor. Molybdoenzyme molybdenum cofactor + GTP <=> Guanylyl molybdenum cofactor + Diphosphate (R11581, EC 2.7.7.77). Catalysed by molybdenum cofactor guanylyltransferase: mobA_1 (sphantq_01287).
* Molybdoenzyme molybdenum cofactor => Cytidylyl molybdenum cofactor. Molybdoenzyme molybdenum cofactor + CTP <=> Cytidylyl molybdenum cofactor + Diphosphate (R11582, EC 2.7.7.76). Catalysed by molybdenum cofactor cytidylyltransferase: pucB (sphantq_03028).
* Chorismate => 4-Amino-4-deoxychorismate. Chorismate + L-Glutamine <=> 4-Amino-4-deoxychorismate + L-Glutamate (R01716, EC 2.6.1.85). Catalysed by para-aminobenzoate synthetase component I: menF (sphantq_02599).
* 4-Amino-4-deoxychorismate => 4-Aminobenzoate. 4-Amino-4-deoxychorismate <=> 4-Aminobenzoate + Pyruvate (R05553, EC 4.1.3.38). Catalysed by 4-amino-4-deoxychorismate lyase: sphantq_02600.
* THF-polyglutamate <=> THF-polyglutamate. ATP + THF-polyglutamate(n) + L-Glutamate <=> ADP + Orthophosphate + THF-polyglutamate(n+1) (R04241, EC 6.3.2.17). Catalysed by dihydrofolate synthase / folylpolyglutamate synthase: fpgS.

The pathway described above: Folate biosynthesis - Sphingobium sp. AntQ-1
KEGG pathway spag00790
Class: Metabolism > Metabolism of cofactors and vitamins
